Transport in Acetobacterium woodii DSM 1030
Subsystem of Acetobacterium woodii DSM 1030 (klamt-lab/tkivui-metabolic-modeling), a genome-scale metabolic model of Acetobacterium woodii DSM 1030. It holds 26 reactions.
The model file names no subsystems; reactions are grouped by the subsystem or pathway that their identifiers have in BiGG, VMH, KEGG or MetaCyc, so a group may be only a fragment of its pathway.

1. Energy conserving hydrogenase (H+ pumping) (ECH_h)
   Reduced ferredoxin [cytosol] + 3 H+ [cytosol] ⇌ Oxidized ferredoxin [cytosol] + H+ [periplasm] + Hydrogen [cytosol]

2. D-fructose transport via PEP:Pyr PTS (FRUpts)
   Phosphoenolpyruvate [cytosol] + D-Fructose [periplasm] ⇌ D-Fructose 1-phosphate [cytosol] + Pyruvate [cytosol]

3. Mannitol transport via PEP:Pyr PTS (MNLpts)
   Phosphoenolpyruvate [cytosol] + Mannitol [periplasm] ⇌ D-Mannitol 1-phosphate [periplasm] + Pyruvate [cytosol]

4. CO transport via diffusion (extracellular to periplasm) (COtex)
   Carbon monoxide [extracellular space] ⇌ Carbon monoxide [periplasm]

5. CO transport via diffusion (periplasm to cytosol) (COtpp)
   Carbon monoxide [periplasm] ⇌ Carbon monoxide [cytosol]

6. Citramalate reversible transport via proton symport (periplasm) (CITMtrpp)
   Citramalate [cytosol] + 2 H+ [cytosol] ⇌ Citramalate [periplasm] + 2 H+ [periplasm]

7. Citramalate transport via diffusion (extracellular to periplasm) (CITMtex)
   Citramalate [periplasm] ⇌ Citramalate [extracellular space]

8. Acetone reversible transport via proton symport (periplasm) (ACETONEtrpp)
   Acetone [cytosol] ⇌ Acetone [periplasm]

9. Acetone transport via diffusion (extracellular to periplasm) (ACETONEtex)
   Acetone [periplasm] ⇌ Acetone [extracellular space]

10. Isopropanol reversible transport via proton symport (periplasm) (2PPOHtrpp)
   2-Propanol [cytosol] ⇌ 2-Propanol [periplasm]

11. Isopropanol transport via diffusion (extracellular to periplasm) (2PPOHtex)
   2-Propanol [periplasm] ⇌ 2-Propanol [extracellular space]

12. 1-Propanol transport, diffusion (PPOHt)
   1-Propanol [extracellular space] ⇌ 1-Propanol [cytosol]

13. (R)-butane-1,3-diol transporter external (BTD13tex)
   (R)-butane-1,3-diol [extracellular space] ⇌ (R)-butane-1,3-diol [periplasm]

14. (R)-butane-1,3-diol passive diffusion (BTD13tpp)
   (R)-butane-1,3-diol [periplasm] ⇌ (R)-butane-1,3-diol [cytosol]

15. Butyrate passive diffusion (BUTtpp)
   Butyrate (n-C4:0) [periplasm] ⇌ Butyrate (n-C4:0) [cytosol]

16. Butanol passive diffusion (BTOHtpp)
   Butanol [periplasm] ⇌ Butanol [cytosol]

17. Hexanoate transport (periplasm) (HXAtpp)
   Hexanoate (n-C6:0) [periplasm] ⇌ Hexanoate (n-C6:0) [cytosol]

18. Butyrate transporter external (HEXOLtex)
   1-Hexanol [extracellular space] ⇌ 1-Hexanol [periplasm]

19. Butyrate passive diffusion (HEXOLtpp)
   1-Hexanol [periplasm] ⇌ 1-Hexanol [cytosol]

20. Butanone passive diffusion (BTNNtpp)
   2-Butanone [cytosol] → 2-Butanone [periplasm]

21. Butanone transporter external (BTNNtex)
   2-Butanone [periplasm] → 2-Butanone [extracellular space]

22. 2-Butanol passive diffusion (2BTOLtpp)
   2-Butanol [cytosol] → 2-Butanol [periplasm]

23. 2-Butanol transporter external (2BTOLtex)
   2-Butanol [periplasm] → 2-Butanol [extracellular space]

24. Calcium transporter (CAtpp)
   Calcium [cytosol] ⇌ Calcium [periplasm]

25. L-alanine reversible transport via hydrogen symport (ALAtH)
   L-Alanine [periplasm] + H+ [periplasm] → L-Alanine [cytosol] + H+ [cytosol]

26. D-glucose transport via PEP:Pyr PTS (GLCpts)
   D-Glucose [periplasm] + Phosphoenolpyruvate [cytosol] → D-Glucose 6-phosphate [cytosol] + Pyruvate [cytosol]